IMPSYN-HIGH-HCO3 in Isoalcanivorax pacificus
Subsystem of Alcanivorax-pacificus (paromita98/RECONSTRUCTION-OF-GENOME-SCALE-METABOLIC-MODEL), a genome-scale metabolic model of Isoalcanivorax pacificus. It holds 6 reactions and 3 genes.

1. N6-(1,2-dicarboxyethyl)AMP AMP-lyase (fumarate-forming), EC 4.3.2.2
   Adenylosuccinate ⇌ AMP + Fumarate  (cytosol)
   Genes: NZ_CP004387_1_1985497_1984142

2. 1-(5'-Phosphoribosyl)-5-amino-4-(N-succinocarboxamide)-imidazole AMP-lyase, EC 4.3.2.2
   SAICAR ⇌ H+ + Fumarate + AICAR  (cytosol)
   Genes: NZ_CP004387_1_1985497_1984142

3. 10-Formyltetrahydrofolate:5'-phosphoribosyl-5-amino-4-imidazolecarboxamide formyltransferase, EC 2.1.2.3
   10-Formyltetrahydrofolate + AICAR ⇌ Tetrahydrofolate + FAICAR  (cytosol)
   Genes: NZ_CP004387_1_3160408_3161967

4. IMP 1,2-hydrolase (decyclizing), EC 3.5.4.10
   H2O + IMP ⇌ FAICAR  (cytosol)
   Genes: NZ_CP004387_1_3160408_3161967

5. NCAIR synthetase and NCAIR mutase, EC 6.3.4.18
   ATP + H2CO3 + AIR → Phosphate + H+ + ADP + 5'-Phosphoribosyl-4-carboxy-5-aminoimidazole  (cytosol)

6. 1-(5-Phosphoribosyl)-5-amino-4-carboxyimidazole:L-aspartate ligase (ADP-forming), EC 6.3.2.6
   ATP + L-Aspartate + 5'-Phosphoribosyl-4-carboxy-5-aminoimidazole → Phosphate + H+ + ADP + SAICAR  (cytosol)
   Genes: NZ_CP004387_1_1438671_1439378